Alanine and aspartate metabolism in Enterococcus faecium E1627
Subsystem of AGORA2 Enterococcus faecium E1627, a genome-scale metabolic model of Enterococcus faecium E1627, version 2.01. It holds 6 reactions and 8 genes.

1. Alanine Racemase (ALAR), EC 5.1.1.1
   L-alanine <-> D-alanine  (cytosol)
   Genes: 1138908.3.1547.peg

2. D-alanine--D-alanine ligase (EC 6.3.2.4) (ALAALA)
   2 D-alanine + ATP -> ADP + D-Alanyl-D-alanine + H+ + phosphate  (cytosol)

3. Argininosuccinate Lyase (ARGSL), EC 4.3.2.1
   N(omega)-(L-Arginino)succinate <-> L-arginine + Fumarate  (cytosol)
   Genes: 1138908.3.181_25.peg

4. Asparagine Synthase (Glutamine-Hydrolysing) (ASNS1), EC 6.3.5.4
   L-aspartate + ATP + L-glutamine + H2O -> AMP + L-asparagine + L-glutamate + H+ + Diphosphate  (cytosol)
   Genes: 1138908.3.728_11.peg

5. L-Asparagine Amidohydrolase / Cyanoamino Acid Metabolism / Nitrogen Metabolism Ec:3.5.1.1 Ec:3.5.1.38 (r0127)
   L-asparagine + H2O -> L-aspartate + Ammonium  (cytosol)
   Genes: 1138908.3.2254_15.peg

6. Aspartate Transaminase (ASPTA), EC 2.6.1.1
   2-Oxoglutarate + L-aspartate <-> L-glutamate + Oxaloacetate  (cytosol)
   Genes: 1138908.3.1030.peg or 1138908.3.1213.peg or 1138908.3.2013.peg or 1138908.3.860.peg

Genes: 1138908.3.1547.peg, 1138908.3.181_25.peg, 1138908.3.728_11.peg, 1138908.3.1030.peg, 1138908.3.1213.peg, 1138908.3.2013.peg, 1138908.3.860.peg, 1138908.3.2254_15.peg